A KEGG organism pathway
Organism: Burkholderia sp. MS389 (Prokaryotes > Bacteria > Betaproteobacteria > Burkholderia)
Derived from the reference map by orthology, which does not show that the pathway is active here.
Only part of this genome's gene assignments is listed here.

Genes
* dnaK (GJG85_03810): (GenBank) molecular chaperone DnaK [K04043]
* groL (GJG85_04270): (GenBank) chaperonin GroEL [K04077; EC 5.6.1.7]
* groL (GJG85_27045): (GenBank) chaperonin GroEL [K04077; EC 5.6.1.7]
* groL (GJG85_30075): (GenBank) chaperonin GroEL [K04077; EC 5.6.1.7]
* htpG (GJG85_12495): (GenBank) molecular chaperone HtpG [K04079]
* GJG85_14310: gamma-glutamylcyclotransferase [K07232; EC 4.3.2.7]

The pathway described above: Integrated stress response (ISR) signaling pathway - Burkholderia sp. MS389
KEGG pathway burm04156
Class: Cellular Processes > Cell growth and death
